One subsystem of GCA_002925905.1 (dienerlab/2026_strain_course), a genome-scale metabolic model of an organism or community that the file does not name: 8 reactions and 14 genes.

1. 3-Dehydro-L-gulonate:NAD+ 2-oxidoreductase, EC 1.1.1.130
   NAD + 3-Dehydro-L-gulonate <=> H+ + NADH + 2,3-Dioxo-L-gulonate  (cytosol)
   Genes: PRDB01000001_1_36
   KEGG R02637; MetaNetX MNXR97688

2. 3-Dehydro-L-gulonate:NADP+ 2-oxidoreductase, EC 1.1.1.130
   NADP + 3-Dehydro-L-gulonate <=> H+ + NADPH + 2,3-Dioxo-L-gulonate  (cytosol)
   Genes: PRDB01000001_1_36
   KEGG R02639; MetaNetX MNXR107636

3. rxn02280, EC 1.11.1.11
   2 H+ + 2 Ascorbate radical => L-Ascorbate + Dehydroascorbate  (cytosol)
   MetaNetX MNXR108008

4. L-Ascorbate:hydrogen-peroxide oxidoreductase, EC 1.11.1.11
   H2O2 + L-Ascorbate => 2 H2O + Dehydroascorbate  (cytosol)
   MetaNetX MNXR106622

5. L-ribulose-5-phosphate 3-epimerase, EC 5.1.3.22
   L-ribulose-5-phosphate <=> L-Xylulose 5-phosphate  (cytosol)
   Genes: PRDB01000001_1_42 or PRDB01000001_1_679 or PRDB01000008_1_51
   KEGG R03244; MetaNetX MNXR105224

6. L-ribulose-5-phosphate 4-epimerase, EC 5.1.3.4
   L-ribulose-5-phosphate <=> D-Xylulose5-phosphate  (cytosol)
   Genes: PRDB01000001_1_1020 or PRDB01000001_1_43 or PRDB01000001_1_680 or PRDB01000008_1_50
   KEGG R05850; MetaNetX MNXR103434

7. ATP:3-dehydro-L-gulonate 6-phosphotransferase, EC 2.7.1.53
   ATP + 3-Dehydro-L-gulonate => H+ + ADP + 3-keto-L-gulonate-6-phosphate  (cytosol)
   Genes: PRDB01000001_1_40 or PRDB01000006_1_281 or PRDB01000008_1_132 or PRDB01000008_1_52
   KEGG R07127; MetaNetX MNXR94909

8. 3-dehydro-L-gulonate-6-phosphate carboxy-lyase, EC 4.1.1.85
   H+ + 3-keto-L-gulonate-6-phosphate => CO2 + L-Xylulose 5-phosphate  (cytosol)
   Genes: PRDB01000001_1_41 or PRDB01000001_1_678
   KEGG R07125; MetaNetX MNXR100935

Genes: PRDB01000001_1_36, PRDB01000001_1_42, PRDB01000001_1_679, PRDB01000008_1_51, PRDB01000001_1_1020, PRDB01000001_1_43, PRDB01000001_1_680, PRDB01000008_1_50, PRDB01000001_1_41, PRDB01000001_1_678, PRDB01000001_1_40, PRDB01000006_1_281, PRDB01000008_1_132, PRDB01000008_1_52

Subsystem: L-ascorbate degradation II (bacterial, aerobic)